One subsystem of Bifidobacterium_longum_NCC2705_SEED_model (dengxiao01/model_contorl), a genome-scale metabolic model of Bifidobacterium longum NCC2705: 5 reactions and 3 genes.
The model file names no subsystems; reactions are grouped by the subsystem or pathway that their identifiers have in BiGG, VMH, KEGG or MetaCyc, so a group may be only a fragment of its pathway.

- PMF [cytoplasm] + phosphate [cytoplasm] → PMF [extracellular region] + phosphate [extracellular region]. mnxr102872c2c3, encoded by peg.849.
- PMF [extracellular region] + L-tyrosine [extracellular region] ⇌ PMF [cytoplasm] + L-tyrosine [cytoplasm]. mnxr105003c2c3, encoded by peg.140.
- PMF [extracellular region] + L-valine [extracellular region] ⇌ PMF [cytoplasm] + L-valine [cytoplasm]. mnxr105188c2c3, encoded by peg.664.
- PMF [extracellular region] + L-phenylalanine [extracellular region] ⇌ PMF [cytoplasm] + L-phenylalanine [cytoplasm]. mnxr146002c2c3, encoded by peg.140.
- PMF [extracellular region] + L-tryptophan [extracellular region] ⇌ PMF [cytoplasm] + L-tryptophan [cytoplasm]. mnxr146607c2c3, encoded by peg.140.

Subsystem: Transport, Mitochondrial